One subsystem of Path2Models BMID000000141602, a genome-scale metabolic model of Chloroflexus aggregans (strain MD-66 / DSM 9485): 23 reactions and 43 genes.
The model assigns no subsystems; reactions are grouped by the KEGG pathway of their KEGG reaction, so a group may be only a fragment of its pathway. Arrows are two-way because the pipeline did not curate directions.

reaction | equation | compartment | EC | gene rule | PMID
Succinate-semialdehyde:NADP+ oxidoreductase | 2 H(+) + succinate(2-) + NADPH <-> 4-oxobutanoate + H2O + NADP(+) | intracellular | 1.2.1.16, 1.2.1.79 | Cagg_2534 or MetaCyc_GHS8_2569_MONOMER | -
(R)-3-Hydroxybutanoyl-CoA:NADP+ oxidoreductase | H(+) + acetoacetyl-CoA(4-) + NADPH <-> (R)-3-hydroxybutanoyl-CoA(4-) + NADP(+) | intracellular | 1.1.1.36 | Cagg_1951 | -
R04254 | CoA + poly(3-hydroxybutyrate) <-> (R)-3-hydroxybutanoyl-CoA(4-) | intracellular | 2.3.1.- | Cagg_0629 | -
(3R)-3-Hydroxybutanoyl-CoA hydro-lyase | H2O + crotonoyl-CoA(4-) <-> (R)-3-hydroxybutanoyl-CoA(4-) | intracellular | 1.1.1.36, 4.2.1.55 | - | -
(S)-3-Hydroxybutanoyl-CoA:NADP+ oxidoreductase | H(+) + acetoacetyl-CoA(4-) + NADPH <-> (S)-3-hydroxybutanoyl-CoA(4-) + NADP(+) | intracellular | 1.1.1.157, 1.1.1.35 | Cagg_0347 | -
(S)-3-Hydroxybutanoyl-CoA:NAD+ oxidoreductase | H(+) + NADH(2-) + acetoacetyl-CoA(4-) <-> (S)-3-hydroxybutanoyl-CoA(4-) + NAD(+) | intracellular | 1.1.1.157, 1.1.1.211, 1.1.1.35 | Cagg_0347 | -
(S)-3-Hydroxybutanoyl-CoA hydro-lyase | H2O + crotonoyl-CoA(4-) <-> (S)-3-hydroxybutanoyl-CoA(4-) | intracellular | 4.2.1.-, 4.2.1.116, 4.2.1.17, 4.2.1.55 | Cagg_1174 or MetaCyc_GHS8_373_MONOMER or MetaCyc_GHS8_1187_MONOMER or MetaCyc_GHS8_1822_MONOMER or MetaCyc_GHS8_2057_MONOMER | -
(R)-3-Hydroxybutanoate:NAD+ oxidoreductase | (R)-3-hydroxybutanoate + NAD(+) <-> H(+) + NADH(2-) + acetoacetate | intracellular | 1.1.1.30 | Cagg_3770 or MetaCyc_GHS8_3822_MONOMER | -
(S)-3-hydroxy-3-methylglutaryl-CoA acetoacetate-lyase (acetyl-CoA-forming) | acetoacetate + acetyl-CoA(4-) <-> (3S)-3-hydroxy-3-methylglutaryl-CoA(5-) | intracellular | 4.1.3.4 | Cagg_1303 or Cagg_3092 or MetaCyc_GHS8_1317_MONOMER | -
acetyl-CoA:acetoacetyl-CoA C-acetyltransferase (thioester-hydrolysing, carboxymethyl-forming) | H(+) + CoA + (3S)-3-hydroxy-3-methylglutaryl-CoA(5-) <-> acetoacetyl-CoA(4-) + H2O + acetyl-CoA(4-) | intracellular | 2.3.3.10, 4.1.3.5 | Cagg_1142 | -
Acetyl-CoA:acetyl-CoA C-acetyltransferase | CoA + acetoacetyl-CoA(4-) <-> 2 acetyl-CoA(4-) | intracellular | 2.3.1.16, 2.3.1.9 | Cagg_1143 or Cagg_1950 or Cagg_2466 | -
pyruvate:ferredoxin 2-oxidoreductase (CoA-acetylating) | H(+) + CO(2) + reduced ferredoxin + acetyl-CoA(4-) <-> CoA + oxidized ferredoxin + pyruvate | intracellular | 1.2.7.-, 1.2.7.1 | Cagg_2636 or Cagg_0583 or Cagg_0584 or Cagg_0632 or Cagg_1128 or Cagg_1323 or Cagg_1615 or Cagg_1616 or Cagg_1617 or Cagg_3766 or MetaCyc_GHS8_2137_MONOMER | -
pyruvate:pyruvate acetaldehydetransferase (decarboxylating) | H(+) + 2 pyruvate <-> CO(2) + 2-acetyllactate | intracellular | 2.2.1.6, 4.1.3.18 | Cagg_1240 or Cagg_1241 or MetaCyc_GHS8_1254_MONOMER | -
Glutaconyl-1-CoA carboxy-lyase | H(+) + trans-glutaconyl-CoA <-> CO(2) + crotonoyl-CoA(4-) | intracellular | 1.3.8.6, 4.1.1.70 | MetaCyc_GHS8_384_MONOMER or MetaCyc_GHS8_1006_MONOMER | -
4-aminobutyrate transaminase (pyruvate dependent) | 4-oxobutanoate + L-alanine zwitterion <-> 4-aminobutanoate + pyruvate | intracellular | 2.6.1.-, 2.6.1.96 | Cagg_0562 or Cagg_1464 | -
4-aminobutanoate:2-oxoglutarate aminotransferase | 4-oxobutanoate + L-glutamate <-> 4-aminobutanoate + 2-oxoglutarate | intracellular | 2.6.1.19 | Cagg_0562 or Cagg_1464 or MetaCyc_GHS8_566_MONOMER | -
Acetyl-CoA:formate C-acetyltransferase | CoA + pyruvate <-> acetyl-CoA(4-) + formate | intracellular | 1.97.1.4, 2.3.1.54 | Cagg_0583 or Cagg_0584 or Cagg_0632 or Cagg_1128 or Cagg_1323 or Cagg_1615 or Cagg_1616 or Cagg_1617 or Cagg_3766 | -
Butanoyl-CoA:acetate CoA-transferase | acetyl-CoA(4-) + butyrate <-> butanoyl-CoA + acetate | intracellular | 2.8.3.8 | - | -
butanal:NAD+ oxidoreductase (CoA-acylating) | H(+) + NADH(2-) + butanoyl-CoA <-> butanal + CoA + NAD(+) | intracellular | 1.2.1.10, 1.2.1.57 | Cagg_2033 | -
Succinate-semialdehyde:NAD+ oxidoreductase | 2 H(+) + NADH(2-) + succinate(2-) <-> 4-oxobutanoate + H2O + NAD(+) | intracellular | 1.2.1.16, 1.2.1.24 | Cagg_2534 | -
Acetoacetate:CoA ligase (AMP-forming) | diphosphate(3-) + acetoacetyl-CoA(4-) + AMP <-> CoA + acetoacetate + ATP | intracellular | 6.2.1.16 | Cagg_0246 | -
Succinate:ubiquinone oxidoreductase | succinate(2-) + Ubiquinone <-> Ubiquinol + fumarate(2-) | intracellular | 1.3.5.1 | Cagg_1576 or Cagg_1577 or Cagg_1578 | -
Maleate cis-trans-isomerase | fumarate(2-) <-> maleate(2-) | intracellular | 5.2.1.1 | - | -

Genes: Cagg_0347, Cagg_1174, MetaCyc_GHS8_373_MONOMER, MetaCyc_GHS8_1187_MONOMER, MetaCyc_GHS8_1822_MONOMER, MetaCyc_GHS8_2057_MONOMER, Cagg_1143, Cagg_1950, Cagg_2466, Cagg_1142, Cagg_1303, Cagg_3092, MetaCyc_GHS8_1317_MONOMER, Cagg_3770, MetaCyc_GHS8_3822_MONOMER, Cagg_2534, MetaCyc_GHS8_2569_MONOMER, Cagg_0562, Cagg_1464, MetaCyc_GHS8_566_MONOMER, Cagg_1240, Cagg_1241, MetaCyc_GHS8_1254_MONOMER, Cagg_1951, Cagg_0246, Cagg_0629, Cagg_2033, Cagg_2636, Cagg_0583, Cagg_0584, Cagg_0632, Cagg_1128, Cagg_1323, Cagg_1615, Cagg_1616, Cagg_1617, Cagg_3766, MetaCyc_GHS8_2137_MONOMER, Cagg_1576, Cagg_1577, Cagg_1578, MetaCyc_GHS8_384_MONOMER, MetaCyc_GHS8_1006_MONOMER

Subsystem: Butanoate metabolism